Tryptophan metabolism in Staphylococcus aureus subsp aureus CIGC348
Subsystem of AGORA2 Staphylococcus aureus subsp aureus CIGC348, a genome-scale metabolic model of Staphylococcus aureus subsp aureus CIGC348, version 2.01. It holds 9 reactions and 14 genes.

1. Acetyl Coenzyme A C-Acetyltransferase, EC 2.3.1.9
   2 Acetyl-CoA <-> Acetoacetyl-CoA + CoA  (cytosol)
   Genes: (DH48_RS10095 or DH48_RS08150 or DH48_RS09055) or (DH48_RS09055 or DH48_RS10095)
   Rhea 21039; KEGG R00238; MetaNetX MNXR95194

2. anthranilate synthase, EC 4.1.3.27
   chorismate + L-glutamine -> anthranilate + L-glutamate + H+ + Pyruvate  (cytosol)
   Genes: 931458.3.2184_1.peg or 931458.3.2185_2.peg
   MetaNetX MNXR32743

3. anthranilate phosphoribosyltransferase, EC 2.4.2.18
   anthranilate + 5-Phospho-alpha-D-ribose 1-diphosphate -> Diphosphate + N-(5-Phospho-D-ribosyl)anthranilate  (cytosol)
   Genes: 931458.3.2186_5.peg
   MetaNetX MNXR68365

4. phosphoribosylanthranilate isomerase, EC 5.3.1.24
   N-(5-Phospho-D-ribosyl)anthranilate <-> 1-(2-Carboxyphenylamino)-1-deoxy-D-ribulose 5-phosphate  (cytosol)
   Genes: 931458.3.2188_6.peg
   MetaNetX MNXR4422

5. indole-3-glycerol-phosphate synthase, EC 4.1.1.48
   1-(2-Carboxyphenylamino)-1-deoxy-D-ribulose 5-phosphate + H+ -> C-(3-Indolyl)-glycerol 3-phosphate + CO2 + H2O  (cytosol)
   Genes: 931458.3.2187_9.peg
   MetaNetX MNXR3091

6. tryptophan synthase (indoleglycerol phosphate), EC 4.2.1.20
   C-(3-Indolyl)-glycerol 3-phosphate + L-serine -> Glyceraldehyde 3-phosphate + H2O + L-tryptophan  (cytosol)
   Genes: 931458.3.2189_11.peg or 931458.3.2190_10.peg
   MetaNetX MNXR7565

7. (1S,2R)-1-C-(indol-3-yl)glycerol 3-phosphate, EC 4.2.1.20
   C-(3-Indolyl)-glycerol 3-phosphate <-> Glyceraldehyde 3-phosphate + Indole  (cytosol)
   Genes: DH48_RS15220 and DH48_RS15215
   MetaNetX MNXR9546

8. tryptophan synthase (indole), EC 4.2.1.122, 4.2.1.20
   Indole + L-serine -> H2O + L-tryptophan  (cytosol)
   Genes: DH48_RS15215 and DH48_RS15220

9. anthranilate synthase 2, EC 4.1.3.27
   chorismate + Ammonium -> anthranilate + H2O + H+ + Pyruvate  (cytosol)
   Genes: DH48_RS15190 and DH48_RS15195
   MetaNetX MNXR81688

Genes: DH48_RS10095, DH48_RS08150, DH48_RS09055, 931458.3.2186_5.peg, 931458.3.2184_1.peg, 931458.3.2185_2.peg, DH48_RS15190, DH48_RS15195, 931458.3.2187_9.peg, 931458.3.2188_6.peg, 931458.3.2189_11.peg, 931458.3.2190_10.peg, DH48_RS15215, DH48_RS15220